One subsystem of The Consensus Genome-Scale Metabolic Model of Yeast (hongzhonglu/digital_cell_course), a genome-scale metabolic model of Saccharomyces cerevisiae S288C: 6 reactions and 2 genes.

1. bicarbonate formation
   CO2 + H2O <=> bicarbonate + H+  (mitochondrion)

2. bicarbonate formation
   CO2 + H2O <=> bicarbonate + H+  (nucleus)

3. bicarbonate formation
   CO2 + H2O <=> bicarbonate + H+  (cytoplasm)
   Genes: NCE103 [YNL036W]

4. bicarbonate formation
   CO2 + H2O <=> bicarbonate + H+  (extracellular)

5. nitric oxide, NADH2:oxygen oxidoreductase, EC 1.14.12.17
   NADH + 2 oxygen + 2 nitric oxide => H+ + NAD + 2 nitrate  (cytoplasm)
   Genes: YHB1 [YGR234W]
   Note: added after new annotation (PR #142) | MetaNetX ID curated (PR #220) | KEGG ID curated (PR #220)

6. nitric oxide, NADPH2:oxygen oxidoreductase, EC 1.14.12.17
   NADPH + 2 oxygen + 2 nitric oxide => H+ + NADP(+) + 2 nitrate  (cytoplasm)
   Genes: YHB1 [YGR234W]
   Note: added after new annotation (PR #142)

Genes: NCE103, YHB1

Subsystem: Nitrogen metabolism